One subsystem of Burkholderia_xenovorans_LB400_SEED_model (yw595/SEED), a genome-scale metabolic model of Paraburkholderia xenovorans LB400: 8 reactions and 11 genes.

1. 1D-myo-Inositol 3-phosphate phosphahydrolase, EC 3.1.3.25
   H2O + Inositol 3-phosphate => Phosphate + H+ + L-Inositol  (cytosol)
   Genes: peg.5533

2. myo-Inositol:NAD+ 2-oxidoreductase, EC 1.1.1.18
   NAD + L-Inositol <=> NADH + H+ + 2-Inosose  (cytosol)
   Genes: peg.5816

3. 2,4,6/3,5-Pentahydroxycyclohexanone hydro-lyase, EC 4.2.1.44
   2-Inosose => H2O + DKDI  (cytosol)
   Genes: peg.5824

4. rxn12147, EC 3.7.1.-, 3.7.1.22
   H2O + DKDI => H+ + 5-Deoxy glucuronic acid  (cytosol)
   Genes: peg.5823

5. rxn12146, EC 5.3.1.-
   5-Deoxy glucuronic acid <=> DKH  (cytosol)
   Genes: peg.5825

6. ATP:5-dehydro-2-deoxy-D-gluconate 6-phosphotransferase, EC 2.7.1.92
   ATP + DKH <=> ADP + DKHP  (cytosol)
   Genes: peg.5822 and peg.5825

7. 3-Oxopropanoate:NAD+ oxidoreductase (decarboxylating,, EC 1.2.1.18
   NAD + CoA + 3-Oxopropanoate <=> NADH + CO2 + Acetyl-CoA  (cytosol)
   Genes: (peg.1188) or (peg.2617) or (peg.3005) or (peg.4359) or (peg.8032)

8. myo-Inositol 4-phosphate phosphahydrolase, EC 3.1.3.25
   H2O + Inositol 4-phosphate => Phosphate + H+ + L-Inositol  (cytosol)
   Genes: peg.5533

Genes: peg.5533, peg.5816, peg.1188, peg.2617, peg.3005, peg.4359, peg.8032, peg.5823, peg.5822, peg.5825, peg.5824

Subsystem: Inositol catabolism